One subsystem of 394958.0 (lanl/friendlyNets), a genome-scale metabolic model of Clostridium taeniosporum: 14 reactions and 15 genes.
The model file names no subsystems; reactions are grouped by the subsystem or pathway that their identifiers have in BiGG, VMH, KEGG or MetaCyc, so a group may be only a fragment of its pathway.

reaction | equation | compartment | EC | gene rule | PMID
N-Acetyl-D-glucosamine-6-phosphate amidohydrolase | N-Acetyl-D-glucosamine 6-phosphate + H2O <-> Acetate + D-Glucosamine phosphate | cytosol | 3.5.1.25 | WP_069678982.1 or WP_069680608.1 | -
D-glucosamine-6-phosphate aminohydrolase (ketol isomerizing) | H2O + D-Glucosamine phosphate -> NH3 + D-fructose-6-phosphate | cytosol | 3.5.99.6 | WP_069678983.1 | -
D-Glucosamine 1-phosphate 1,6-phosphomutase | D-Glucosamine1-phosphate <-> D-Glucosamine phosphate | cytosol | 5.4.2.10 | WP_069678622.1 | -
UDP-N-acetylmuramate:NADP+ oxidoreductase | NADP + UDP-MurNAc <-> UDP-N-acetylglucosamine enolpyruvate + NADPH + H+ | cytosol | 1.1.1.158, 1.3.1.98 | WP_069680788.1 | -
chitobiose N-acetylglucosaminohydrolase | Chitobiose + H2O -> 2 N-Acetyl-D-glucosamine | cytosol | 3.2.1.52 | WP_242984710.1 | -
Acetyl-CoA:D-glucosamine-1-phosphate N-acetyltransferase | D-Glucosamine1-phosphate + Acetyl-CoA -> N-Acetyl-D-glucosamine1-phosphate + CoA + H+ | cytosol | 2.3.1.157 | WP_069678498.1 and WP_069678498.1 | -
UTP:N-acetyl-alpha-D-glucosamine-1-phosphate uridylyltransferase | UTP + N-Acetyl-D-glucosamine1-phosphate -> PPi + UDP-N-acetylglucosamine | cytosol | 2.7.7.23 | WP_069678498.1 and WP_069678498.1 | -
UDP-N-acetyl-D-glucosamine 2-epimerase | H2O + UDP-N-acetylglucosamine -> N-Acetyl-D-mannosamine + UDP | cytosol | 3.2.1.183, 5.1.3.14 | WP_069678759.1 or WP_242984752.1 | -
phosphoenolpyruvate:N-acetyl-D-mannosamine C-(1-carboxyvinyl)transferase (phosphate-hydrolysing, 2-carboxy-2-oxoethyl-forming) | H2O + Phosphoenolpyruvate + N-Acetyl-D-mannosamine -> Phosphate + Neu5Ac | cytosol | 2.5.1.56, 4.1.3.19 | WP_084023836.1 or WP_069679572.1 | -
CTP:N-acetylneuraminate cytidylyltransferase | Neu5Ac + CTP -> CMP-N-acetylneuraminate + PPi + H+ | cytosol | 2.7.7.43 | WP_069679557.1 | -
UDP-N-acetyl-D-glucosamine 2-epimerase | UDP-N-acetylglucosamine <-> UDP-N-acetyl-D-mannosamine | cytosol | 5.1.3.14 | WP_069678759.1 or WP_242984752.1 | -
Phosphoenolpyruvate:UDP-N-acetyl-D-glucosamine 1-carboxyvinyl-transferase | UDP-N-acetylglucosamine + Phosphoenolpyruvate -> Phosphate + UDP-N-acetylglucosamine enolpyruvate | cytosol | 2.5.1.7 | WP_069680962.1 or WP_069678771.1 | -
UDP-N-acetyl-D-glucosamine:NAD+ 6-oxidoreductase | H2O + 2 NAD + UDP-N-acetylglucosamine <-> UDP-N-acetyl-D-glucosaminouronate + 2 NADH + 3 H+ | cytosol | 1.1.1.136 | WP_069680807.1 | -
UDP-N-acetyl-D-glucosamine 4-epimerase | UDP-N-acetylglucosamine -> UDP-N-acetyl-D-galactosamine | cytosol | 5.1.3.2, 5.1.3.7 | - | -

Genes: WP_069679557.1, WP_069678759.1, WP_242984752.1, WP_069678982.1, WP_069680608.1, WP_084023836.1, WP_069679572.1, WP_069678983.1, WP_069680788.1, WP_069680962.1, WP_069678771.1, WP_242984710.1, WP_069680807.1, WP_069678498.1, WP_069678622.1

Subsystem: Amino sugar and nucleotide sugar metabolism